184870.0 (lanl/friendlyNets): Cysteine and methionine metabolism
Organism: Varibaculum cambriense
15 reactions and 9 genes.
The model file names no subsystems; reactions are grouped by the subsystem or pathway that their identifiers have in BiGG, VMH, KEGG or MetaCyc, so a group may be only a fragment of its pathway.

- Acetyl-CoA + L-Serine -> CoA + O-Acetyl-L-serine in the cytosol. acetyl-CoA:L-serine O-acetyltransferase (EC 2.3.1.30), encoded by WP_101929685.1.
- H2S + O-Acetyl-L-serine -> Acetate + L-Cysteine in the cytosol. O3-acetyl-L-serine:hydrogen-sulfide 2-amino-2-carboxyethyltransferase (EC 2.5.1.47, 2.5.1.65), encoded by WP_101929684.1.
- 2-Oxoglutarate + L-Cysteine <-> Mercaptopyruvate + L-Glutamate in the cytosol. L-Cysteine:2-oxoglutarate aminotransferase (EC 2.6.1.1, 2.6.1.3), encoded by WP_101929618.1.
- L-Cysteine + O-Succinyl-L-homoserine <-> (2R)-2-azaniumyl-4-{[(2R)-2-azaniumyl-2-carboxylatoethyl]sulfanyl}butanoate + Succinate + H+ in the cytosol. O-Succinyl-L-homoserine succinate-lyase (adding cysteine) (EC 2.5.1.48, 4.2.99.9), encoded by WP_101930570.1.
- Homocysteine + O-Acetyl-L-serine -> Acetate + H+ + (2R)-2-azaniumyl-4-{[(2R)-2-azaniumyl-2-carboxylatoethyl]sulfanyl}butanoate in the cytosol. O3-acetyl-L-serine:L-homocysteine S-(2-amino-2-carboxyethyl)transferase (EC 2.5.1.134), no gene assigned.
- 5-Methylthioadenosine + H2O <-> Adenine + 5-Methylthio-D-ribose in the cytosol. Methylthioadenosine methylthioribohydrolase (EC 3.2.2.16, 3.2.2.9), encoded by WP_180773405.1 and WP_180773405.1.
- S-Adenosyl-homocysteine + H2O <-> Adenine + S-Ribosylhomocysteine in the cytosol. S-Adenosyl-L-homocysteine homocysteinylribohydrolase (EC 3.2.2.9), encoded by WP_180773405.1.
- O-Succinyl-L-homoserine + H2S -> Succinate + Homocysteine in the cytosol. O4-succinyl-L-homoserine:hydrogen sulfide S-(3-amino-3-carboxypropyl)transferase (EC 2.5.1.-, 2.5.1.48), encoded by WP_101930570.1.
- H2O + ATP + L-Methionine -> S-Adenosyl-L-methionine + Phosphate + PPi + H+ in the cytosol. ATP:L-methionine S-adenosyltransferase (EC 2.5.1.6), encoded by WP_101929271.1 or WP_101930279.1.
- Acetyl-CoA + L-Homoserine -> CoA + O-Acetyl-L-homoserine in the cytosol. Acetyl-CoA:L-homoserine O-acetyltransferase (EC 2.3.1.31), encoded by WP_101930571.1.
- O-Acetyl-L-homoserine + H2S2O3 + trdrd -> Acetate + H+ + Sulfite + Homocysteine + trdox in the cytosol. O-acetyl-L-homoserine acetate-lyase (L-homocysteine forming), encoded by WP_101930570.1.
- H2O + L-Methionine + trdox <-> L-Methionine S-oxide + trdrd in the cytosol. L-methionine:oxidized-thioredoxin S-oxidoreductase (EC 1.8.4.13, 1.8.4.14), encoded by WP_101929113.1.
- H2S + O-Acetyl-L-homoserine -> Acetate + Homocysteine in the cytosol. O-acetyl-L-homoserine:hydrogen sulfide S-(3-amino-3-carboxypropyl)transferase (EC 2.5.1.49, 4.2.99.10), encoded by WP_101930570.1.
- L-Methionine + Tetrahydrofolate -> Homocysteine + 5-Methyltetrahydrofolate in the cytosol. 5-Methyltetrahydrofolate:L-homocysteine S-methyltransferase (EC 2.1.1.13), no gene assigned.
- H2O + S-Adenosyl-homocysteine -> Homocysteine + Adenosine in the cytosol. S-Adenosyl-L-homocysteine hydrolase (EC 3.3.1.1), no gene assigned.